One subsystem of AGORA2 Bacillus cereus BAG6O 1, a genome-scale metabolic model of Bacillus cereus BAG6O 1, version 2.01: 12 reactions and 15 genes.

1. acyl-carrier protein synthase, EC 2.7.8.7
   apoprotein + CoA → acyl carrier protein + H+ + adenosine 3,5-bismonophosphate(4-)  (cytosol)
   Genes: IEK_RS25435

2. ATP:Pantothenate 4-Phosphotransferase, EC 2.7.1.33
   ATP + pantetheine ⇌ ADP + H+ + Pantetheine 4-phosphate  (cytosol)
   Genes: 1053192.3.13_9.peg or 1053192.3.2645_8.peg

3. Phosphopantetheine Adenylyltransferase (Ec 2.7.7.3)
   ATP + H+ + Pantetheine 4-phosphate → Dephospho-CoA + Diphosphate  (cytosol)
   Genes: 1053192.3.1626_15.peg or 1053192.3.4983_16.peg

4. Dephospho Coenzyme A Kinase, EC 2.7.1.24
   ATP + Dephospho-CoA → ADP + CoA + H+  (cytosol)
   Genes: 1053192.3.950_12.peg

5. 2 dehydropantoate formaldehyde lyase 3 methyl 2 oxobutanoate forming
   2-Dehydropantoate ⇌ 3-methyl-2-oxobutanoate + formaldehyde  (cytosol)
   Genes: IEK_RS25095

6. 3-methyl-2-oxobutanoate hydroxymethyltransferase, EC 2.1.2.11
   3-methyl-2-oxobutanoate + H2O + 5,10-Methylenetetrahydrofolate → 2-Dehydropantoate + 5,6,7,8-Tetrahydrofolate  (cytosol)
   Genes: 1053192.3.3940.peg

7. 2-dehydropantoate 2-reductase, EC 1.1.1.169
   2-Dehydropantoate + H+ + NADPH → NADP+ + (R)-Pantoate  (cytosol)
   Genes: 1053192.3.1635.peg or 1053192.3.3671.peg

8. pantothenate synthase, EC 6.3.2.1
   beta-alanine + ATP + (R)-Pantoate → AMP + H+ + (R)-Pantothenate + Diphosphate  (cytosol)
   Genes: 1053192.3.3939.peg

9. Pantothenate Kinase, EC 2.7.1.33
   ATP + (R)-Pantothenate → D-4-Phosphopantothenate + ADP + H+  (cytosol)
   Genes: 1053192.3.13_9.peg or 1053192.3.2645_8.peg

10. Phosphopantothenate-Cysteine Ligase, EC 6.3.2.-, 6.3.2.5
   D-4-Phosphopantothenate + ATP + L-cysteine → N-((R)-4-Phosphopantothenoyl)-L-cysteine + AMP + H+ + Diphosphate  (cytosol)
   Genes: IEK_RS08385 or IEK_RS12925

11. Phosphopantothenoylcysteine Decarboxylase, EC 4.1.1.36
   N-((R)-4-Phosphopantothenoyl)-L-cysteine + H+ → CO2 + Pantetheine 4-phosphate  (cytosol)
   Genes: 1053192.3.1686.peg

12. (R)-4-Phosphopantothenate:L-Cysteine Ligase Ec:6.3.2.5
   D-4-Phosphopantothenate + CTP + L-cysteine → N-((R)-4-Phosphopantothenoyl)-L-cysteine + CMP + H+ + Diphosphate  (cytosol)
   Genes: 1053192.3.1686.peg or 1053192.3.2624.peg

Genes: IEK_RS25095, IEK_RS25435, 1053192.3.950_12.peg, 1053192.3.1635.peg, 1053192.3.3671.peg, 1053192.3.3940.peg, 1053192.3.3939.peg, 1053192.3.13_9.peg, 1053192.3.2645_8.peg, 1053192.3.1686.peg, IEK_RS08385, IEK_RS12925, 1053192.3.1626_15.peg, 1053192.3.4983_16.peg, 1053192.3.2624.peg

Subsystem: CoA synthesis